Exchange/demand reaction in Staphylococcus aureus subsp aureus CIGC345D
Subsystem of AGORA2 Staphylococcus aureus subsp aureus CIGC345D, a genome-scale metabolic model of Staphylococcus aureus subsp aureus CIGC345D, version 2.01. It holds 184 reactions and 111 genes.

1. Demand for ATP, Cytosolic
   ATP + H2O -> ADP + H+ + phosphate  (cytosol)

2. DNA replication
   -> DNA replication  (cytosol)
   Genes: DH57_RS13580 and DH57_RS14535 and DH57_RS12895 and DH57_RS09335 and DH57_RS12900 and DH57_RS09330 and unknown gene and DH57_RS14020 and DH57_RS13575 and DH57_RS12170 and DH57_RS13465 and DH57_RS07215 and DH57_RS15710 and DH57_RS15715 and DH57_RS12275 and DH57_RS14435 and unknown gene and DH57_RS12355 and (DH57_RS16585 or DH57_RS07640) and DH57_RS09310 and DH57_RS13905 and DH57_RS09315 and DH57_RS17125

3. Protein biosynthesis
   -> Protein biosynthesis  (cytosol)
   Genes: DH57_RS04660 and DH57_RS04705 and DH57_RS14290 and DH57_RS07635 and DH57_RS04730 and DH57_RS16995 and DH57_RS04690 and (DH57_RS04675 or DH57_RS12815) and DH57_RS14430 and DH57_RS11770 and DH57_RS04725 and DH57_RS04570 and DH57_RS12310 and DH57_RS16700 and DH57_RS04720 and DH57_RS09295 and DH57_RS04665 and DH57_RS12475 and DH57_RS12075 and DH57_RS04650 and unknown genes and DH57_RS04605 and DH57_RS04740 and DH57_RS04715 and DH57_RS12225 and DH57_RS04685 and DH57_RS04615 and DH57_RS07080 and DH57_RS04575 and DH57_RS15685 and DH57_RS09340 and DH57_RS14300 and DH57_RS04700 and DH57_RS09265 and DH57_RS14225 and DH57_RS04625 and DH57_RS04710 and DH57_RS04745 and DH57_RS04735 and DH57_RS07125 and DH57_RS13380 and DH57_RS04680 and DH57_RS07085 and unknown gene and DH57_RS15690 and DH57_RS12185 and DH57_RS07050 and DH57_RS07645 and DH57_RS12295 and DH57_RS04695 and DH57_RS07075 and DH57_RS11825 and DH57_RS14220 and DH57_RS04620 and DH57_RS07045 and DH57_RS04670 and DH57_RS15695 and DH57_RS14620 and DH57_RS06700 and DH57_RS04655 and DH57_RS11125 and DH57_RS14015 and DH57_RS17095 and DH57_RS14815 and DH57_RS14165 and DH57_RS14670 and (DH57_RS17300 or DH57_RS12810 or DH57_RS13850) and DH57_RS13965 and DH57_RS14340 and DH57_RS14410 and DH57_RS11820 and DH57_RS04645 and DH57_RS12385 and (DH57_RS16955 or DH57_RS0104290) and DH57_RS07135 and DH57_RS14415

4. RNA transcription
   -> RNA transcription  (cytosol)
   Genes: DH57_RS12305 and DH57_RS13395 and DH57_RS12270 and unknown gene and DH57_RS09240 and DH57_RS13900 and unknown gene and DH57_RS12440 and DH57_RS04610 and DH57_RS09235 and DH57_RS07060 and DH57_RS0103240 and DH57_RS07065

Boundary reactions, cytosol, leaves the system: 4-Hydroxy-benzyl alcohol; 5-deoxyribose; 5-Methylthio-D-ribose; S-Adenosyl-4-methylthio-2-oxobutanoate; Hydroquinone; Sodium; Biotin; 5-Deoxyadenosine; teichuronic acid (GlcA + GalNac, 45 repeating unit).

Boundary reactions, cytosol, both ways: 4,5-dihydroxy-2,3-pentanedione; Produced biomass; Peptidoglycan polymer (n-1 subunits); Sulfur.

Boundary reactions, extracellular space, both ways: 2-Oxobutanoate; 4-Amino-5-hydroxymethyl-2-methylpyrimidine; 5-Aminosalicylic Acid (Mesalamine); 7-Aminoclonazepam; Acetate; N-Acetyl-5-Aminosalicylic Acid; Acetaldehyde; N-acetyl-D-glucosamine; N-Acetylisoniazid; N-acetylneuraminate; (R)-Acetoin; Adenine; Adenosine; Adenosylcobalamin; 2-Oxoglutarate; D-alanine; L-alanine; L-alanyl-L-aspartate; L-alanyl-L-glutamine; L-alanyl-L-glutamate; L-alanylglycine; L-alanyl-L-histidine; L-alanyl-L-leucine; L-alanyl-L-threonine; 7-Amino Nitrozepam; L-arabinose; Arbutin; L-arginine; Arsenobetaine; arsenite; arsenate; L-aspartate; Biotin; benzoate; Benzamide; calcium(2+); Cob(I)alamin; Cadmium; L-cysteinylglycine; Chloramphenicol; Choline; Choline sulfate; Citrate; Chloride; Carbon dioxide; Co2+; L-Carnitine; crotonobetaine; Cu2+; L-cysteine; Cytidine; Clonazepam; 2-deoxyadenosine; Deoxycytidine; Gemcitabine; 2,2-Difluorodeoxyuridine; Deoxyguanosine; Diacetyl; Deoxyinosine; 2-deoxy-D-ribose; Deoxyuridine; Ethanol; formaldehyde; Fe2+; Fe3+; Ferrichrome; Folate; Formate; D-Fructose; L-Fucose 1-phosphate; D-Glucose 6-phosphate; D-Galactose; galactitol; D-Glucosamine; gamma-butyrobetaine; D-glucose; D-gluconate; L-glutamine; L-glutamate; Glycine; Glycyl-L-asparagine; Glycyl-L-aspartate; glycine betaine; Glycerol; Glycerol 3-phosphate; Gly-Cys; Glycyl-L-glutamine; Glycyl-L-glutamate; Glycylleucine; Glycyl-L-methionine; Glycylphenylalanine; Glycylproline; Glycyl-L-tyrosine; proton; Water; Hydrogen sulfide; Hg2+; L-histidine; L-isoleucine; Inosine; Isoniazid; potassium; D-lactate; L-lactate; Lactose; L-leucine; L-lysine; L-malate; Maltose; Maltohexaose; maltotriose; D-Mannose; D-Mannose 6-phosphate; methanol; D-Methionine; L-methionine; L-methionyl-L-alanine; L-methionine-R-sulfoxide; L-Methionine Sulfoxide; magnesium; Mn2+; D-Mannitol; Menaquinone 7; Menaquinone 8; Sodium; Nicotinate; Nicotinamide; Nitrosochloramphenicol; Ammonium; nickel; Nitrite; Nitrate; Nitrazepam, Benzalin, Neozepam; O2; Ornithine; Lead; Protoheme; hydrogenphosphate; Pimelate; (R)-Pantothenate; Diphosphate; L-proline; Putrescine; R406; R788 (Fostamatinib); D-ribose; Riboflavin; Salicin; D-glucitol; D-serine.

Boundary reactions, extracellular space, both ways: L-serine; Siroheme; sulfate; Spermidine; Succinate; Sucrose; Thiamin; Thymidine; trimethylamine; Trimethylamine N-oxide; Trehalose; uracil; Urea; Uridine; L-valine; Xanthine; Zinc.